AGORA2 Ureaplasma urealyticum serovar 10 str ATCC 33699: Miscellaneous
Organism: Ureaplasma urealyticum serovar 10 str ATCC 33699
5 reactions and 4 genes.

1. Carboxylic Acid Dissociation (H2CO3D), EC 4.2.1.1
   Carbon dioxide + Water <=> proton + Bicarbonate  (cytosol)
   Genes: WP_012560181.1

2. S-Adenosyl-L-Methionine:tRNA Guanine N7-Methyltransferase; (HMR_9520), EC 2.1.1.33
   tRNA-Containing-N7-Methylguanine + S-Adenosyl-L-homocysteine + proton <=> tRNA-Guanine + S-Adenosyl-L-methionine  (cytosol)
   Genes: WP_012560302.1

3. NAD+:peptide-diphthamide N-(ADP-D-ribosyl)transferase (PDT)
   Nicotinamide adenine dinucleotide + Peptide diphthamide <=> proton + Nicotinamide + Peptide N-(ADP-D-ribosyl)diphthamide  (cytosol)
   Genes: WP_004027212.1

4. CTP:D-Tagatose 6-Phosphate 1-Phosphotransferase (r0610)
   D-tagatofuranose 6-phosphate(2-) + CTP <=> D-tagatofuranose 1,6-bisphosphate(4-) + CDP + proton  (cytosol)
   Genes: UUR10_RS00475

5. ITP:D-Tagatose 6-Phosphate 1-Phosphotransferase (r0611)
   D-tagatofuranose 6-phosphate(2-) + ITP(3-) <=> D-tagatofuranose 1,6-bisphosphate(4-) + proton + IDP(3-)  (cytosol)
   Genes: UUR10_RS00475

Genes: WP_012560181.1, WP_012560302.1, WP_004027212.1, UUR10_RS00475